Taurine and hypotaurine metabolism in Fusobacterium periodonticum (metagenomic species pangenome msp_1783)
Subsystem of Gut microbiome atlas model msp_1783, a genome-scale metabolic model of Fusobacterium periodonticum (metagenomic species pangenome msp_1783). It holds 5 reactions.
The model file names no subsystems; reactions are grouped by the subsystem or pathway that their identifiers have in BiGG, VMH, KEGG or MetaCyc, so a group may be only a fragment of its pathway.

reaction | equation | compartment | EC | gene rule | PMID
Acetyl-CoA:orthophosphate acetyltransferase | Phosphate + Acetyl-CoA + H+ <=> CoA + Acetylphosphate | cytosol | 2.3.1.8 | - | -
ATP:acetate phosphotransferase | ADP + Acetylphosphate => ATP + Acetate + H+ | cytosol | 2.7.2.1, 2.7.2.15 | - | -
3-Sulfoalanine carboxy-lyase | H+ + L-Cysteate => CO2 + Taurine | cytosol | 4.1.1.15, 4.1.1.29 | - | -
(5-Glutamyl)-peptide:amino-acid 5-glutamyltransferase | H+ + Taurine + (5-L-Glutamyl)-peptide <=> 5-Glutamyl-taurine + Peptide | cytosol | 2.3.2.2 | - | -
3-Sulfino-L-alanine carboxy-lyase | H+ + 3-Sulfinoalanine => CO2 + Hypotaurine | cytosol | 4.1.1.15, 4.1.1.29 | - | -